One subsystem of Shewanella_pealeana_ATCC_700345_SEED_model (yw595/SEED), a genome-scale metabolic model of Shewanella pealeana ATCC 700345: 6 reactions and 4 genes.

reaction | equation | compartment | EC | gene rule | PMID
L-Glutamate 5-semialdehyde:NAD+ oxidoreductase | H2O + NAD + L-Glutamate5-semialdehyde <-> NADH + L-Glutamate + 2 H+ | cytosol | 1.5.1.12 | peg.3636 | -
Proline dehydrogenase | FAD + L-Proline <-> FADH2 + 1-Pyrroline-5-carboxylate | cytosol | 1.5.99.8 | peg.3636 | -
trans-4-Hydroxy-L-proline 2-epimerase | trans-4-Hydroxy-L-proline <-> cis-4-Hydroxy-D-proline | cytosol | 5.1.1.8 | peg.1772 | -
1-Pyrroline-4-hydroxy-2-carboxylate aminohydrolase (decyclizing) | H2O + H+ + 1-Pyrroline-4-hydroxy-2-carboxylate <-> NH3 + 2,5-Dioxopentanoate | cytosol | 3.5.4.22 | peg.1773 | -
2,5-dioxopentanoate:NADP+ 5-oxidoreductase | H2O + NADP + 2,5-Dioxopentanoate <-> NADPH + 2-Oxoglutarate + 2 H+ | cytosol | 1.2.1.26 | peg.1771 | -
trans-4-Hydroxy-L-proline:NAD+ oxidoreductase | FAD + trans-4-Hydroxy-L-proline <-> FADH2 + 3-Hydroxy-L-1-pyrroline-5-carboxylate | cytosol | 1.5.1.12 | peg.3636 | -

Genes: peg.1771, peg.3636, peg.1772, peg.1773

Subsystem: Proline, 4-hydroxyproline uptake and utilization